One subsystem of metacyc_16_0_correct_with_REVERSE (sthiele/pyasp), a genome-scale metabolic model of an organism or community that the file does not name: 3 reactions.
The model file names no subsystems; reactions are grouped by the subsystem or pathway that their identifiers have in BiGG, VMH, KEGG or MetaCyc, so a group may be only a fragment of its pathway.

1. RXN-8931
   (2E,6E)-farnesyl diphosphate: C15H25O7P2 => (Z,E)-alpha-farnesene: C15H24 + diphosphate: HO7P2  (CCO-CYTOSOL)

2. (2E,6E)-farnesyl-diphosphate diphosphate-lyase(beta-farnesene-forming)
   (2E,6E)-farnesyl diphosphate: C15H25O7P2 => (E)-beta-farnesene: C15H24 + diphosphate: HO7P2  (CCO-CYTOSOL)

3. (2E,6E)-farnesyl-diphosphate diphosphate-lyase(alpha-farnesene-forming)
   (2E,6E)-farnesyl diphosphate: C15H25O7P2 => (E,E)-alpha-farnesene: C15H24 + diphosphate: HO7P2  (CCO-CYTOSOL)

Subsystem: farnesene biosynthesis